phenylpropanoid biosynthesis in an organism or community that the file does not name
Subsystem of Andres (Talon-Jost/SynCom), a genome-scale metabolic model of an organism or community that the file does not name. It holds 11 reactions and 4 genes.

reaction | equation | compartment | EC | gene rule | PMID
rxn01426_c0: S-Adenosyl-L-methionine:caffeoyl-CoA 3-O-methyltransferase | S-Adenosyl-L-methionine + Caffeoyl-CoA <=> H+ + S-Adenosyl-homocysteine + Feruloyl-CoA | cytosol | 2.1.1.104 | gnl_DSMZ_unitig_0_quiver_consensus_5098883_5098227 | -
rxn04432_c0: S-adenosyl-L-methionine:caffeoyl-CoA 3-O-methyltransferase | S-Adenosyl-L-methionine + 5-Hydroxyferuloyl-CoA <=> 2 H+ + S-Adenosyl-homocysteine + Sinapoyl-CoA | cytosol | 2.1.1.104 | gnl_DSMZ_unitig_0_quiver_consensus_5098883_5098227 | -
rxn01571_c0: Ferulate:CoA ligase (AMP-forming) | ATP + CoA + Ferulate => PPi + H+ + AMP + Feruloyl-CoA | cytosol | 6.2.1.34 | gnl_DSMZ_unitig_0_quiver_consensus_2866442_2868511 | -
rxn01887_c0: coniferyl alcohol:NADP+ oxidoreductase | NADP + Coniferol <=> H+ + NADPH + Ferulaldehyde | cytosol | 1.1.1.195 | gnl_DSMZ_unitig_0_quiver_consensus_1987011_1985968 | -
rxn02189_c0: cinnamyl-alcohol:NADP+ oxidoreductase | H+ + NADPH + Cinnamaldehyde <=> NADP + Styrylcarbinol | cytosol | 1.1.1.195 | gnl_DSMZ_unitig_0_quiver_consensus_1987011_1985968 | -
rxn02758_c0: Sinapyl alcohol:NADP+ oxidoreductase | H+ + NADPH + Sinapaldehyde <=> NADP + Sinapyl alcohol | cytosol | 1.1.1.195 | gnl_DSMZ_unitig_0_quiver_consensus_1987011_1985968 | -
rxn02814_c0: 4-Coumaryl alcohol:NADP+ oxidoreductase | H+ + NADPH + p-Coumaraldehyde <=> NADP + p-Coumaryl alcohol | cytosol | 1.1.1.195 | gnl_DSMZ_unitig_0_quiver_consensus_1987011_1985968 | -
rxn03016_c0: trans-5-O-(4-coumaroyl)-D-quinate,NADPH:oxygen oxidoreductase (3'-hydorxylating) | H+ + O2 + NADPH + p-Coumaroyl quinic acid => H2O + NADP + Chlorogenate | cytosol | 1.14.14.96, 1.14.13.36 | gnl_DSMZ_unitig_0_quiver_consensus_3911300_3912853 | -
rxn04424_c0: cinnamyl-alcohol:NADP+ oxidoreductase | H+ + NADPH + 5-Hydroxyconiferaldehyde <=> NADP + 5-Hydroxyconiferyl alcohol | cytosol | 1.1.1.195 | gnl_DSMZ_unitig_0_quiver_consensus_1987011_1985968 | -
rxn04425_c0: cinnamyl-alcohol:NADP+ oxidoreductase | H+ + NADPH + Caffeyl aldehyde <=> NADP + Caffeyl alcohol | cytosol | 1.1.1.195 | gnl_DSMZ_unitig_0_quiver_consensus_1987011_1985968 | -
rxn07118_c0: trans-5-O-(4-coumaroyl)-D-shikimate,NADPH:oxygen oxidoreductase (3'-hydorxylating) | H+ + O2 + NADPH + 4-Coumaroylshikimate => H2O + NADP + 5-O-Caffeoylshikimic acid | cytosol | 1.14.14.96, 1.14.13.36 | gnl_DSMZ_unitig_0_quiver_consensus_3911300_3912853 | -

Genes: gnl_DSMZ_unitig_0_quiver_consensus_5098883_5098227, gnl_DSMZ_unitig_0_quiver_consensus_2866442_2868511, gnl_DSMZ_unitig_0_quiver_consensus_1987011_1985968, gnl_DSMZ_unitig_0_quiver_consensus_3911300_3912853